Lactobacillus rhamnosus strain Lrh39 (Tjmoutinho/Lactobacillus): genome-scale metabolic model of Lacticaseibacillus rhamnosus
File 47715.278.xml in the GitHub repository Tjmoutinho/Lactobacillus.

The model has 1119 reactions, 1170 metabolites and 666 genes. Metabolites by compartment: cytosol 1067, extracellular 103.
The model file names no subsystems; reactions are grouped by the subsystem or pathway that their identifiers have in BiGG, VMH, KEGG or MetaCyc, so a group may be only a fragment of its pathway.

Subsystems (reactions, genes):
- Reactions with no subsystem: 300, 247
- Transport: 109, 111
- Exchange and demand reactions: 104, 0
- Purine metabolism: 52, 41
- Pyrimidine metabolism: 45, 43
- Glycolysis / Gluconeogenesis: 23, 38
- Glycine, serine and threonine metabolism: 20, 23
- Pentose phosphate pathway: 19, 29
- Galactose metabolism: 17, 30
- Histidine metabolism: 15, 17
- Amino sugar and nucleotide sugar metabolism: 15, 22
- Pentose and glucuronate interconversions: 14, 17
- Porphyrin and chlorophyll metabolism: 14, 3
- Starch and sucrose metabolism: 12, 13
- Arginine and proline metabolism: 12, 10
- Alanine, aspartate and glutamate metabolism: 12, 13
- Fatty acid biosynthesis: 12, 5
- One carbon pool by folate: 11, 8
- Pantothenate and CoA biosynthesis: 10, 6
- Glycerophospholipid metabolism: 10, 11
- Pyruvate metabolism: 10, 21
- Fructose and mannose metabolism: 10, 17
- Nicotinate and nicotinamide metabolism: 10, 9
- Terpenoid backbone biosynthesis: 9, 14
- Cysteine and methionine metabolism: 9, 12
- Streptomycin biosynthesis: 8, 15
- Lysine biosynthesis: 8, 6
- Propanoate metabolism: 8, 12
- Glyoxylate and dicarboxylate metabolism: 8, 8
- Peptidoglycan biosynthesis: 7, 6
- Thiamine metabolism: 7, 8
- Phenylalanine, tyrosine and tryptophan biosynthesis: 7, 9
- Naphthalene degradation: 7, 3
- Ubiquinone and other terpenoid-quinone biosynthesis: 7, 6
- Primary bile acid biosynthesis: 6, 2
- Vitamin B6 metabolism: 6, 4
- Fatty acid elongation: 6, 1
- Inositol phosphate metabolism: 6, 7
- Anthocyanin biosynthesis: 6, 1
- Glutathione metabolism: 5, 6
- Sphingolipid metabolism: 4, 3
- Atrazine degradation: 4, 2
- Retinol metabolism: 4, 3
- Carbon fixation in photosynthetic organisms: 4, 6
- Valine, leucine and isoleucine degradation: 4, 2
- Folate biosynthesis: 4, 2
- Tryptophan metabolism: 4, 3
- Methane metabolism: 3, 6
- Phenylalanine metabolism: 3, 6
- Citrate cycle (TCA cycle): 3, 2
- Glycerolipid metabolism: 3, 5
- Ascorbate and aldarate metabolism: 3, 5
- Taurine and hypotaurine metabolism: 3, 6
- Geraniol degradation: 3, 1
- Riboflavin metabolism: 3, 2
- Chloroalkane and chloroalkene degradation: 3, 3
- Drug metabolism - cytochrome P450: 3, 2
- Butanoate metabolism: 3, 4
- D-Glutamine and D-glutamate metabolism: 3, 3
- Limonene and pinene degradation: 2, 1
- glycerol-3-phosphate to cytochrome bo oxidase electron transfer: 2, 1
- beta-Alanine metabolism: 2, 3
- Fatty Acid Degradation: 2, 3
- Steroid biosynthesis: 2, 1
- Arachidonic acid metabolism: 2, 1
- Ether lipid metabolism: 2, 1
- Polycyclic aromatic hydrocarbon degradation: 2, 1
- Lysine degradation: 2, 1
- D-Alanine metabolism: 2, 2
- Carotenoid biosynthesis: 2, 2
- Glycosphingolipid biosynthesis - ganglio series: 2, 2
- Benzoate degradation: 2, 2
- long-chain fatty acid activation: 2, 1
- Drug metabolism - other enzymes: 2, 2
- C5-Branched dibasic acid metabolism: 2, 2
- Tyrosine metabolism: 2, 4
- superpathway of chorismate metabolism: 2, 0
- glycine betaine biosynthesis IV (from glycine): 2, 0
- S-adenosyl-L-methionine cycle I: 1, 1
- superpathway of purines degradation in plants: 1, 1
- (aminomethyl)phosphonate degradation: 1, 1
- Phosphonate and phosphinate metabolism: 1, 1
- pyruvate fermentation to opines: 1, 1
- fructan biosynthesis: 1, 2
- glycerol degradation I: 1, 2
- citrate lyase activation: 1, 1
- Clavulanic acid biosynthesis: 1, 1
- Aminobenzoate degradation: 1, 1
- Synthesis and degradation of ketone bodies: 1, 1
- Lipoic acid metabolism: 1, 1
- succinoglycan biosynthesis: 1, 3
- Selenocompound metabolism: 1, 2
- Flavone and flavonol biosynthesis: 1, 1
- rubber biosynthesis: 1, 1
- Nitrogen metabolism: 1, 1
- sophoraflavanone G biosynthesis: 1, 1
- glycerol degradation V: 1, 3
- heterolactic fermentation: 1, 2
- ATP biosynthesis: 1, 5
- Lipopolysaccharide biosynthesis: 1, 1
- superpathway of methylglyoxal degradation: 1, 2
- aerobic respiration I (cytochrome c): 1, 1
- dibenzothiophene desulfurization: 1, 1
- lactose degradation II: 1, 1
- Cyanoamino acid metabolism: 1, 1
- ophiobolin F biosynthesis: 1, 3
- Metabolism of xenobiotics by cytochrome P450: 1, 2
- vicianin bioactivation: 1, 1
- L-lysine biosynthesis V: 1, 1
- superpathway of cytosolic glycolysis (plants), pyruvate dehydrogenase and TCA cycle: 1, 1
- Styrene degradation: 1, 1
- sedoheptulose bisphosphate bypass: 1, 2
- pentose phosphate pathway (oxidative branch) I: 1, 1
- 2'-deoxymugineic acid phytosiderophore biosynthesis: 1, 1
- superpathway of pentose and pentitol degradation: 1, 1
- L-leucine degradation I: 1, 0
- L-isoleucine degradation I: 1, 0
- poly(ribitol phosphate) wall teichoic acid biosynthesis I (B. subtilis): 1, 0
- enterobacterial common antigen biosynthesis: 1, 0

Biomass reaction GramPositiveBiomass auto biomass: 41.2914 ATP + 0.00793966 NAD + 0.00793966 NADP + 0.00793966 CoA + 0.00793966 FAD + 0.00793966 Pyridoxal phosphate + 0.00793966 S-Adenosyl-L-methionine + 0.261005 L-Glutamate + 0.00793966 Heme + 0.00793966 Mn2+ + 0.409331 Glycine + 0.00793966 Zn2+ + 0.267561 L-Alanine + 0.0424026 GTP + 0.323695 L-Lysine + 0.148326 L-Aspartate + 0.00793966 GSH + 0.00793966 Sulfate + 0.193398 L-Arginine + 0.0261242 CTP + 0.261005 L-Glutamine + 0.216753 L-Serine + 0.00793966 TPP + 0.00793966 Cu2+ + 0.113498 L-Methionine + 0.0282247 UTP + 0.00793966 Ca2+ + 0.0544956 L-Tryptophan + 0.176189 L-Phenylalanine + 41.257 H+ + 0.11104 L-Tyrosine + 0.056954 L-Cysteine + 0.00793966 Tetrahydrofolate + 0.00793966 Cl- + 0.34746 L-Leucine + 0.014324 dATP + 0.00793966 Putrescine + 0.0819482 L-Histidine + 0.161028 L-Proline + 0.148326 L-Asparagine + 0.00793966 Co2+ + 0.307716 L-Valine + 0.186842 L-Threonine + 0.00793966 Calomide + 0.00793966 10-Formyltetrahydrofolate + 0.00793966 K+ + 0.00793966 Riboflavin + 0.0125503 dGTP + 0.00793966 Mg + 0.00793966 Spermidine + 0.270429 L-Isoleucine + 0.00793966 5-Methyltetrahydrofolate + 0.0125503 dCTP + 0.014324 TTP + 0.00793966 Siroheme + 0.00180606 Bactoprenyl diphosphate + 0.00793966 Fe2+ + 0.00793966 fe3 + 0.00180606 tcam + 0.00793966 ACP + 0.00793966 2-Demethylmenaquinone 8 + 0.00793966 Menaquinone 8 + 0.00858713 phosphatidylethanolamine dioctadecanoyl + 0.00858713 Phosphatidylglycerol dioctadecanoyl + 0.00793966 Ubiquinone-8 + 0.00180606 Peptidoglycan polymer (n subunits) + 0.00180606 glycerol teichoic acid (n=45), linked, unsubstituted + 0.00180606 glycerol teichoic acid (n=45), linked, D-ala substituted + 0.00180606 glycerol teichoic acid (n=45), linked, glucose substituted + 0.00858713 Diisoheptadecanoylphosphatidylethanolamine + 0.00858713 Dianteisoheptadecanoylphosphatidylethanolamine + 0.00858713 Diisoheptadecanoylphosphatidylglycerol + 0.00858713 Dianteisoheptadecanoylphosphatidylglycerol + 0.00180606 Stearoyllipoteichoic acid (n=24), linked, unsubstituted + 0.00180606 Isoheptadecanoyllipoteichoic acid (n=24), linked, unsubstituted + 0.00180606 Anteisoheptadecanoyllipoteichoic acid (n=24), linked, unsubstituted + 0.00180606 Stearoyllipoteichoic acid (n=24), linked, glucose substituted + 0.00180606 Isoheptadecanoyllipoteichoic acid (n=24), linked, glucose substituted + 0.00180606 Anteisoheptadecanoyllipoteichoic acid (n=24), linked, glucose substituted + 0.00180606 Stearoyllipoteichoic acid (n=24), linked, N-acetyl-D-glucosamine + 0.00180606 Isoheptadecanoyllipoteichoic acid (n=24), linked, N-acetyl-D-glucosamine + 0.00180606 Anteisoheptadecanoyllipoteichoic acid (n=24), linked, N-acetyl-D-glucosamine + 0.00180606 Stearoyllipoteichoic acid (n=24), linked, D-alanine substituted + 0.00180606 Isoheptadecanoyllipoteichoic acid (n=24), linked, D-alanine substituted + 0.00180606 Anteisoheptadecanoyllipoteichoic acid (n=24), linked, D-alanine substituted + 0.00858713 Stearoylcardiolipin (B. subtilis) + 0.00858713 Isoheptadecanoylcardiolipin (B. subtilis) + 0.00858713 Anteisoheptadecanoylcardiolipin (B. subtilis) + Protein biosynthesis + DNA replication + RNA transcription => 45.354 H2O + 41.257 ADP + 41.2491 Phosphate + 0.184895 PPi + 0.00793966 Dimethylbenzimidazole + 0.00793966 Cobinamide + Biomass + 0.00793966 apo-ACP + 0.00722423 Peptidoglycan polymer (n-1 subunits)